BiGGr 562_28696: Reactions with no subsystem (part 2 of 4)
Organism: Escherichia coli (genome 562.28696)
576 reactions and 249 genes.

- hydron + Octadecanoyl-ACP (n-C18:0ACP) + phosphate -> Acyl carrier protein + Octadecanoyl-phosphate (n-C18:0) in the cytosol. Acyl-(acyl carrier protein):phosphate acyltransferase (C18:0), encoded by KGIMLKEO_05381 and KGIMLKEO_05377.
- sn-glycerol 3-phosphate(2-) + Octadecanoyl-phosphate (n-C18:0) -> 1-stearoyl-sn-glycero-3-phosphate(2-) + hydron + phosphate in the cytosol. Acyl-phosphate:glycerol-3-phosphate acyltransferase (C18:0), encoded by KGIMLKEO_02085.
- hydron + NADPH(4-) + Trans-octadec-2-enoyl-[acyl-carrier protein] -> NADP(3-) + Octadecanoyl-ACP (n-C18:0ACP) in the cytosol. Enoyl-[acyl-carrier-protein] reductase (NADPH) (n-C18:0), encoded by KGIMLKEO_00965.
- 3-Oxohexadecanoyl-[acyl-carrier protein] + hydron + NADPH(4-) <-> R-3-hydroxypalmitoyl-[acyl-carrier protein] + NADP(3-) in the cytosol. 3-oxoacyl-[acyl-carrier-protein] reductase (n-C16:0), encoded by KGIMLKEO_05380.
- R-3-hydroxypalmitoyl-[acyl-carrier protein] -> H2O + Trans-Hexadec-2-enoyl-[acyl-carrier protein] in the cytosol. 3-hydroxyacyl-[acyl-carrier-protein] dehydratase (n-C16:0), encoded by KGIMLKEO_04561 or KGIMLKEO_03741.
- hydron + NADPH(4-) + Trans-Hexadec-2-enoyl-[acyl-carrier protein] -> NADP(3-) + Palmitoyl-ACP (n-C16:0ACP) in the cytosol. Enoyl-[acyl-carrier-protein] reductase (NADPH) (n-C16:0), encoded by KGIMLKEO_00965.
- hydron + Malonyl-[acyl-carrier protein] + Palmitoyl-ACP (n-C16:0ACP) -> 3-Oxooctadecanoyl-[acyl-carrier protein] + Acyl carrier protein + CO2 in the cytosol. 3-oxoacyl-[acyl-carrier-protein] synthase (n-C18:0), encoded by KGIMLKEO_05382 or KGIMLKEO_01342.
- 3-Oxooctadecanoyl-[acyl-carrier protein] + hydron + NADPH(4-) <-> (R)-3-Hydroxyoctadecanoyl-[acyl-carrier protein] + NADP(3-) in the cytosol. 3-oxoacyl-[acyl-carrier-protein] reductase (n-C18:0), encoded by KGIMLKEO_05380.
- (R)-3-Hydroxyoctadecanoyl-[acyl-carrier protein] -> H2O + Trans-octadec-2-enoyl-[acyl-carrier protein] in the cytosol. 3-hydroxyacyl-[acyl-carrier-protein] dehydratase (n-C18:0), encoded by KGIMLKEO_04561 or KGIMLKEO_03741.
- 0.000223 (6R)-10-formyltetrahydrofolate(2-) [cytosol] + 2.6e-05 di-mu-sulfido-diiron(2+) [cytosol] + 0.000223 3-(all-trans-octaprenyl)benzene-1,2-diol [cytosol] + 0.00026 tetra-mu3-sulfido-tetrairon(2+) [cytosol] + 0.513689 L-alanine [cytosol] + 0.000223 (S)-S-adenosyl-L-methionine [cytosol] + 0.295792 L-argininium(1+) [cytosol] + 0.241055 L-asparagine [cytosol] + 0.241055 L-aspartate(1-) [cytosol] + 75.5522 ATP(4-) [cytosol] + 2e-06 biotinate [cytosol] + 0.005205 calcium(2+) [cytosol] + 0.005205 chloride [cytosol] + 0.000576 coenzyme A(4-) [cytosol] + 2.5e-05 cobalt(2+) [cytosol] + 0.133508 CTP(4-) [cytosol] + 0.000709 copper(2+) [cytosol] + 0.09158 L-cysteine zwitterion [cytosol] + 0.026166 dATP(4-) [cytosol] + 0.027017 dCTP(4-) [cytosol] + 0.027017 dGTP(4-) [cytosol] + 0.026166 dTTP(4-) [cytosol] + 0.000223 FAD [cytosol] + 0.006715 iron(2+) [cytosol] + 0.007808 iron(3+) [cytosol] + 0.26316 L-glutamine [cytosol] + 0.26316 L-glutamate(1-) [cytosol] + 0.612638 glycine [cytosol] + 0.215096 GTP(4-) [cytosol] + 70.0288 H2O [cytosol] + 0.094738 L-histidine zwitterion [cytosol] + 0.290529 L-isoleucine zwitterion [cytosol] + 0.195193 potassium(1+) [cytosol] + 0.019456 (KDO)2-lipid IVA(6-) [extracellular space] + 0.450531 L-leucine zwitterion [cytosol] + 0.343161 L-lysinium(1+) [cytosol] + 0.153686 L-methionine [cytosol] + 0.008675 magnesium(2+) [cytosol] + 0.000223 (6R)-5,10-methylenetetrahydrofolate(2-) [cytosol] + 0.000691 manganese(2+) [cytosol] + 7e-06 molybdate [cytosol] + 0.013894 Two disacharide linked murein units, pentapeptide crosslinked tetrapeptide (A2pm->D-ala) (middle of chain) [periplasm] + 0.001831 NAD(1-) [cytosol] + 0.000447 NADP(3-) [cytosol] + 0.013013 ammonium [cytosol] + 0.000323 nickel(2+) [cytosol] + 0.063814 1,2-dihexadecanoyl-sn-glycero-3-phosphoethanolamine zwitterion [periplasm] + 0.075214 Phosphatidylethanolamine (dihexadec-9enoyl, n-C16:1) [periplasm] + 0.185265 L-phenylalanine zwitterion [cytosol] + 0.000223 ferroheme b(2-) [cytosol] + 0.221055 L-proline [cytosol] + 0.000223 pyridoxal 5'-phosphate(2-) [cytosol] + 0.000223 riboflavin [cytosol] + 0.215792 L-serine [cytosol] + 0.000223 siroheme(8-) [cytosol] + 0.004338 sulfate [cytosol] + 9.8e-05 succinyl-CoA(5-) [cytosol] + 0.000223 (6S)-5,6,7,8-tetrahydrofolate(2-) [cytosol] + 0.000223 thiamine(1+) diphosphate(3-) [cytosol] + 0.253687 L-threonine zwitterion [cytosol] + 0.056843 L-tryptophan zwitterion [cytosol] + 0.137896 L-tyrosine [cytosol] + 5.5e-05 ditrans,polycis-undecaprenyl diphosphate(3-) [cytosol] + 0.144104 UTP(4-) [cytosol] + 0.423162 L-valine zwitterion [cytosol] + 0.000341 zinc(2+) [cytosol] -> 75.3772 ADP(3-) [cytosol] + 75.3772 hydron [cytosol] + 75.3732 phosphate [cytosol] + 0.773903 diphosphate(3-) [cytosol]. Biomass reaction, no gene assigned.
- hydron + Phosphatidylserine (dihexadecanoyl, n-C16:0) -> CO2 + 1,2-dihexadecanoyl-sn-glycero-3-phosphoethanolamine zwitterion in the cytosol. Phosphatidylserine decarboxylase (n-C16:0), encoded by KGIMLKEO_03330.
- hydron + Phosphatidylserine (dihexadec-9-enoyl, n-C16:1) -> CO2 + Phosphatidylethanolamine (dihexadec-9enoyl, n-C16:1) in the cytosol. Phosphatidylserine decarboxylase (n-C16:1), encoded by KGIMLKEO_03330.
- 2 (S)-S-adenosyl-L-methionine + Phosphatidylethanolamine (dihexadec-9enoyl, n-C16:1) -> 2 S-adenosyl-L-homocysteine zwitterion + Cyclopropane phosphatidylethanolamine (dihexadec-9,10-cyclo-anoyl, n-C16:0 cyclo) + 2 hydron in the cytosol. Cyclopropane fatty acid synthase (Phosphatidylethanolamine, n-C16:0), encoded by KGIMLKEO_00484.
- Ecoli_panGEMs__C00821 + (S)-S-adenosyl-L-methionine <-> Ecoli_panGEMs__C03391 + S-adenosyl-L-homocysteine zwitterion in the cytosol. S-adenosyl-L-methionine:adenine in DNA N6-methyltransferase, encoded by KGIMLKEO_00148.
- hydron + Phosphatidylserine (dioctadecanoyl, n-C18:0) -> CO2 + 1,2-distearoylphosphatidylethanolamine zwitterion in the cytosol. Phosphatidylserine decarboxylase (n-C18:0), encoded by KGIMLKEO_03330.
- FAD + hydron + NADPH(4-) -> FADH2(2-) + NADP(3-) in the cytosol. FAD reductase, encoded by KGIMLKEO_01752 and KGIMLKEO_01751.
- FADH2(2-) + 2 Fe-enterobactin -> 2 enterobactin + FAD + 2 iron(2+) + 2 hydron in the cytosol. Fe-enterobactin reduction (Fe(III)-unloading), no gene assigned.
- ATP(4-) + FADH2(2-) + 2 iron(2+) + H2O + SufBCD scaffold complex + 2 SufSE with bound sulfur -> ADP(3-) + FAD + 7 hydron + phosphate + SufBCD with bound [2Fe-2S] cluster + 2 SufSE sulfur acceptor complex in the cytosol. SUF [2Fe-2S] Synthesis, encoded by KGIMLKEO_00465 and KGIMLKEO_00462 and KGIMLKEO_00464 and KGIMLKEO_00463 and KGIMLKEO_00466.
- 4 hydron + SufBCD with bound [2Fe-2S] cluster -> di-mu-sulfido-diiron(2+) + SufBCD scaffold complex in the cytosol. SUF [2Fe-2S] Transfer, encoded by KGIMLKEO_00463 and KGIMLKEO_00464 and KGIMLKEO_00461 and KGIMLKEO_00462.
- di-mu-sulfido-diiron(2+) + (S)-S-adenosyl-L-methionine + (4R,5S)-dethiobiotin(1-) -> [2Fe-1S] desulfurated iron-sulfur cluster + biotinate + 5'-deoxyadenosine + hydron + L-methionine in the cytosol. Biotin synthase, encoded by KGIMLKEO_04362.
- [2Fe-1S] desulfurated iron-sulfur cluster + ATP(4-) + H2O + SufBCD scaffold complex + SufSE with bound sulfur -> ADP(3-) + 5 hydron + phosphate + SufBCD with bound [2Fe-2S] cluster + SufSE sulfur acceptor complex in the cytosol. SUF [2Fe-2S] regeneration, encoded by KGIMLKEO_00465 and KGIMLKEO_00466 and KGIMLKEO_00463 and KGIMLKEO_00464 and KGIMLKEO_00462.
- ATP(4-) + FADH2(2-) + 2 iron(2+) + H2O + SufBCD with bound [2Fe-2S] cluster + 2 SufSE with bound sulfur -> ADP(3-) + FAD + 7 hydron + phosphate + SufBCD with two bound [2Fe-2S] clusters + 2 SufSE sulfur acceptor complex in the cytosol. SUF [2Fe-2S] Synthesis II, encoded by KGIMLKEO_00465 and KGIMLKEO_00462 and KGIMLKEO_00464 and KGIMLKEO_00463 and KGIMLKEO_00466.
- FADH2(2-) + 2 hydron + SufBCD with two bound [2Fe-2S] clusters -> FAD + SufBCD with bound [4Fe-4S] cluster in the cytosol. SUF [4Fe-4S] Reduction, encoded by KGIMLKEO_00463 and KGIMLKEO_00464 and KGIMLKEO_00462.
- 4 hydron + SufBCD with bound [4Fe-4S] cluster -> tetra-mu3-sulfido-tetrairon(2+) + SufBCD scaffold complex in the cytosol. SUF [4Fe-4S] Transfer, encoded by KGIMLKEO_00463 and KGIMLKEO_00464 and KGIMLKEO_00461 and KGIMLKEO_00462.
- tetra-mu3-sulfido-tetrairon(2+) + 2 (S)-S-adenosyl-L-methionine + hydron + NAD(1-) + Octanoate (protein bound) -> di-mu-sulfido-diiron(2+) + 2 5'-deoxyadenosine + 2 iron(2+) + Lipoate (protein bound) + 2 L-methionine + NADH(2-) in the cytosol. Lipoate synthase, encoded by KGIMLKEO_04185.
- FADH2(2-) + 2 iron(2+) + 2 IscS with bound sulfur + IscU scaffold protein -> FAD + 6 hydron + 2 IscS sulfur acceptor protein + IscU with bound [2Fe-2S] cluster in the cytosol. ISC [2Fe-2S] Synthesis, encoded by KGIMLKEO_01534 and KGIMLKEO_01533.
- L-cysteine zwitterion + IscS sulfur acceptor protein -> L-alanine + IscS with bound sulfur in the cytosol. ISC Cysteine desulfuration, encoded by KGIMLKEO_01534.
- IscS with bound sulfur + MoaD Protein with bound AMP + NADH(2-) -> adenosine 5'-monophosphate(2-) + IscS sulfur acceptor protein + MoaD Protein with thiocarboxylate + NAD(1-) in the cytosol. MoaD sulfuration (nadh, assumed), encoded by KGIMLKEO_04371 and KGIMLKEO_01534.
- Cyclic pyranopterin monophosphate + copper(2+) + 2 MoaD Protein with thiocarboxylate -> 5 hydron + 2 MoaD Protein with carboxylate + Molybdopterin in the cytosol. Molybdopterin synthase, encoded by KGIMLKEO_04372 and KGIMLKEO_04371.
- ATP(4-) + hydron + MoaD Protein with carboxylate -> MoaD Protein with bound AMP + diphosphate(3-) in the cytosol. Molybdopterin synthase sulfurylase, encoded by KGIMLKEO_04413.
- ATP(4-) + hydron + Molybdopterin -> Adenylated molybdopterin + diphosphate(3-) in the cytosol. Molybdopterin adenylyltransferase, encoded by KGIMLKEO_03568.
- Molybdenum cofactor + Adenylated molybdopterin -> adenosine 5'-monophosphate(2-) + Bis-molybdenum cofactor + copper(2+) in the cytosol. Bis-molybdenum cofactor synthase, encoded by KGIMLKEO_04414.
- Bis-molybdenum cofactor + GTP(4-) + hydron -> Bis-molybdopterin mono-guanine dinucleotide + diphosphate(3-) in the cytosol. Bis-molybdopterin guanine dinucleotide synthase (single GDP), encoded by KGIMLKEO_02948 or (KGIMLKEO_02948 and KGIMLKEO_02947).
- Bis-molybdopterin mono-guanine dinucleotide + GTP(4-) + hydron -> Bis-molybdopterin guanine dinucleotide + diphosphate(3-) in the cytosol. Bis-molybdopterin guanine dinucleotide synthase, encoded by (KGIMLKEO_02948 and KGIMLKEO_02947) or KGIMLKEO_02948.
- Adenylated molybdopterin + Tungsten binding cofactor -> adenosine 5'-monophosphate(2-) + Tungsten bispterin cofactor + copper(2+) in the cytosol. Tungsten bispterin cofactor synthase, encoded by KGIMLKEO_04414.
- Tungsten bispterin cofactor + GTP(4-) + hydron -> Tungsten bispterin cofactor mono-guanine dinucleotide + diphosphate(3-) in the cytosol. Tungsten bispterin guanine dinucleotide synthase (single GDP), encoded by (KGIMLKEO_02948 and KGIMLKEO_02947) or KGIMLKEO_02948.
- Tungsten bispterin cofactor mono-guanine dinucleotide + GTP(4-) + hydron -> Tungsten bispterin cofactor guanine dinucleotide + diphosphate(3-) in the cytosol. Tungsten bispterin guanine dinucleotide synthase, encoded by (KGIMLKEO_02948 and KGIMLKEO_02947) or KGIMLKEO_02948.
- 2 hydron + Adenylated molybdopterin + tungstate -> adenosine 5'-monophosphate(2-) + copper(2+) + H2O + Tungsten binding cofactor in the cytosol. Tungsten pterin cofactor synthase, encoded by KGIMLKEO_04414.
- 2 hydron + molybdate + Adenylated molybdopterin -> adenosine 5'-monophosphate(2-) + copper(2+) + H2O + Molybdenum cofactor in the cytosol. Molybdenum cofactor synthase, encoded by KGIMLKEO_04414.
- GTP(4-) + hydron + Molybdenum cofactor -> Molybdopterin guanine dinucleotide + diphosphate(3-) in the cytosol. Molybdopterin guanine dinucleotide synthase, encoded by (KGIMLKEO_02948 and KGIMLKEO_02947) or KGIMLKEO_02948.
- CTP(4-) + hydron + Molybdenum cofactor -> Molybdopterin cytosine dinucleotide + diphosphate(3-) in the cytosol. Molybdopterin cytidine dinucleotide synthase, encoded by KGIMLKEO_01861.
- hydron + NADH(2-) + Trans-Tetradec-2-enoyl-[acyl-carrier protein] -> Myristoyl-ACP (n-C14:0ACP) + NAD(1-) in the cytosol. Enoyl-[acyl-carrier-protein] reductase (NADH) (n-C14:0), encoded by KGIMLKEO_00965.
- KDO(2)-lipid IV(A) with palmitoleoyl + Myristoyl-ACP (n-C14:0ACP) -> Acyl carrier protein + Cold adapted KDO(2)-lipid (A) in the cytosol. Endotoxin Synthesis (myristoyl transferase), encoded by KGIMLKEO_00286.
- sn-glycerol 3-phosphate(2-) + Myristoyl-ACP (n-C14:0ACP) -> 1-tetradecanoyl-sn-glycerol 3-phosphate + Acyl carrier protein in the cytosol. Glycerol-3-phosphate acyltransferase (C14:0), encoded by KGIMLKEO_05381 and KGIMLKEO_03190.
- 1-tetradecanoyl-sn-glycerol 3-phosphate + Myristoyl-ACP (n-C14:0ACP) -> Acyl carrier protein + 1,2-dimyrsitoylphosphatidate(2-) in the cytosol. 1-tetradecanoyl-sn-glycerol 3-phosphate O-acyltransferase (n-C14:0), encoded by KGIMLKEO_02050.
- hydron + Malonyl-[acyl-carrier protein] + Myristoyl-ACP (n-C14:0ACP) -> 3-Oxohexadecanoyl-[acyl-carrier protein] + Acyl carrier protein + CO2 in the cytosol. 3-oxoacyl-[acyl-carrier-protein] synthase (n-C16:0), encoded by KGIMLKEO_01342 or KGIMLKEO_05382.
- H2O + Myristoyl-ACP (n-C14:0ACP) -> Acyl carrier protein + hydron + tetradecanoate in the cytosol. Fatty-acyl-ACP hydrolase, encoded by KGIMLKEO_03947.
- hydron + NADPH(4-) + Trans-3-cis-9-palmitoleoyl-[acyl-carrier protein] -> Cis-hexadec-9-enoyl-[acyl-carrier protein] (n-C16:1) + NADP(3-) in the cytosol. Enoyl-[acyl-carrier-protein] reductase (NADPH) (n-C16:1), encoded by KGIMLKEO_00965.
- sn-glycerol 3-phosphate(2-) + Cis-hexadec-9-enoyl-[acyl-carrier protein] (n-C16:1) -> 1-hexadec-9-enoyl-sn-glycerol 3-phosphate + Acyl carrier protein in the cytosol. Glycerol-3-phosphate acyltransferase (C16:1), encoded by KGIMLKEO_05381 and KGIMLKEO_03190.
- 1-hexadec-9-enoyl-sn-glycerol 3-phosphate + Cis-hexadec-9-enoyl-[acyl-carrier protein] (n-C16:1) -> Acyl carrier protein + 1,2-dihexadec-9-enoyl-sn-glycerol 3-phosphate in the cytosol. 1-hexadec-7-enoyl-sn-glycerol 3-phosphate O-acyltransferase (n-C16:1), encoded by KGIMLKEO_02050.
- H2O + Cis-hexadec-9-enoyl-[acyl-carrier protein] (n-C16:1) -> Acyl carrier protein + hydron + palmitoleate in the cytosol. Fatty-acyl-ACP hydrolase, encoded by KGIMLKEO_03947.
- Dodecanoyl-ACP (n-C12:0ACP) + hydron + Malonyl-[acyl-carrier protein] -> 3-Oxotetradecanoyl-[acyl-carrier protein] + Acyl carrier protein + CO2 in the cytosol. 3-oxoacyl-[acyl-carrier-protein] synthase (n-C14:0), encoded by KGIMLKEO_01342 or KGIMLKEO_05382.
- hydron + NADPH(4-) + Trans-Dec-2-enoyl-[acyl-carrier protein] -> Decanoyl-ACP (n-C10:0ACP) + NADP(3-) in the cytosol. Enoyl-[acyl-carrier-protein] reductase (NADPH) (n-C10:0), encoded by KGIMLKEO_00965.
- Decanoyl-ACP (n-C10:0ACP) + H2O -> Acyl carrier protein + decanoate + hydron in the cytosol. Fatty-acyl-ACP hydrolase, encoded by KGIMLKEO_03947.
- hydron + NADH(2-) + Trans-3-cis-5-dodecenoyl-[acyl-carrier protein] -> Cis-dodec-5-enoyl-[acyl-carrier protein] (n-C12:1) + NAD(1-) in the cytosol. Enoyl-[acyl-carrier-protein] reductase (NADH) (n-C12:1), encoded by KGIMLKEO_00965.
- precorrin-2(7-) + NAD(1-) -> hydron + NADH(2-) + Sirohydrochlorin in the cytosol. Sirohydrochlorin dehydrogenase (NAD), encoded by KGIMLKEO_02371.
- hydron + Phosphatidylserine (ditetradec-7-enoyl, n-C14:1) -> CO2 + Phosphatidylethanolamine (ditetradec-7-enoyl, n-C14:1) in the cytosol. Phosphatidylserine decarboxylase (n-C14:1), encoded by KGIMLKEO_03330.
- hydron + NADH(2-) + Trans-Dec-2-enoyl-[acyl-carrier protein] -> Decanoyl-ACP (n-C10:0ACP) + NAD(1-) in the cytosol. Enoyl-[acyl-carrier-protein] reductase (NADH) (n-C10:0), encoded by KGIMLKEO_00965.
- 5-amino-1-(5-phospho-D-ribosyl)imidazole + H2O + NAD(1-) -> 4-amino-2-methyl-5-phosphonatooxymethylpyrimidine(2-) + 2 formate + 3 hydron + NADH(2-) in the cytosol. 4-amino-2-methyl-5-phosphomethylpyrimidine synthetase, encoded by KGIMLKEO_03129.
- hydron + NADH(2-) + Trans-Dodec-2-enoyl-[acyl-carrier protein] -> Dodecanoyl-ACP (n-C12:0ACP) + NAD(1-) in the cytosol. Enoyl-[acyl-carrier-protein] reductase (NADH) (n-C12:0), encoded by KGIMLKEO_00965.
- Dodecanoyl-ACP (n-C12:0ACP) + sn-glycerol 3-phosphate(2-) -> 1-lauroyl-sn-glycerol 3-phosphate(2-) + Acyl carrier protein in the cytosol. Glycerol-3-phosphate acyltransferase (C12:0), encoded by KGIMLKEO_05381 and KGIMLKEO_03190.
- Dodecanoyl-ACP (n-C12:0ACP) + H2O -> Acyl carrier protein + dodecanoate + hydron in the cytosol. Fatty-acyl-ACP hydrolase, encoded by KGIMLKEO_03947.
- 2-Acyl-sn-glycero-3-phosphoethanolamine (n-C12:0) + ATP(4-) + dodecanoate -> adenosine 5'-monophosphate(2-) + Phosphatidylethanolamine (didodecanoyl, n-C12:0) + diphosphate(3-) in the cytosol. 2-acyl-glycerophospho-ethanolamine acyltransferase (n-C12:0), encoded by KGIMLKEO_01827.
- 2-Acyl-sn-glycero-3-phosphoglycerol (n-C12:0) + ATP(4-) + dodecanoate -> adenosine 5'-monophosphate(2-) + Phosphatidylglycerol (didodecanoyl, n-C12:0) + diphosphate(3-) in the cytosol. 2-acyl-glycerophospho-glycerol acyltransferase (n-C12:0), encoded by KGIMLKEO_01827.
- hydron + NADH(2-) + Trans-Hexadec-2-enoyl-[acyl-carrier protein] -> NAD(1-) + Palmitoyl-ACP (n-C16:0ACP) in the cytosol. Enoyl-[acyl-carrier-protein] reductase (NADH) (n-C16:0), encoded by KGIMLKEO_00965.
- H2O + Palmitoyl-ACP (n-C16:0ACP) -> Acyl carrier protein + hydron + hexadecanoate in the cytosol. Fatty-acyl-ACP hydrolase, encoded by KGIMLKEO_03947.
- hydron + NADPH(4-) + Trans-Tetradec-2-enoyl-[acyl-carrier protein] -> Myristoyl-ACP (n-C14:0ACP) + NADP(3-) in the cytosol. Enoyl-[acyl-carrier-protein] reductase (NADPH) (n-C14:0), encoded by KGIMLKEO_00965.
- hydron + Myristoyl-ACP (n-C14:0ACP) + phosphate -> Acyl carrier protein + Tetradecanoyl-phosphate (n-C14:0) in the cytosol. Acyl-(acyl carrier protein):phosphate acyltransferase (C14:0), encoded by KGIMLKEO_05381 and KGIMLKEO_05377.
- sn-glycerol 3-phosphate(2-) + Tetradecanoyl-phosphate (n-C14:0) -> 1-tetradecanoyl-sn-glycerol 3-phosphate + hydron + phosphate in the cytosol. Acyl-phosphate:glycerol-3-phosphate acyltransferase (C14:0), encoded by KGIMLKEO_02085.
- hydron + Phosphatidylserine (didodecanoyl, n-C12:0) -> CO2 + Phosphatidylethanolamine (didodecanoyl, n-C12:0) in the cytosol. Phosphatidylserine decarboxylase (n-C12:0), encoded by KGIMLKEO_03330.
- But-2-enoyl-[acyl-carrier protein] + hydron + NADH(2-) -> Butyryl-ACP (n-C4:0ACP) + NAD(1-) in the cytosol. Enoyl-[acyl-carrier-protein] reductase (NADH) (n-C4:0), encoded by KGIMLKEO_00965.
- glyceraldehyde 3-phosphate(2-) + NAD(1-) + phosphate <-> 3-phosphonato-D-glyceroyl phosphate(4-) + hydron + NADH(2-) in the cytosol. glyceraldehyde-3-phosphate dehydrogenase, encoded by KGIMLKEO_00680.
- hydron + Phosphatidylserine (dioctadec-11-enoyl, n-C18:1) -> CO2 + Phosphatidylethanolamine (dioctadec-11-enoyl, n-C18:1) in the cytosol. Phosphatidylserine decarboxylase (n-C18:1), encoded by KGIMLKEO_03330.
- 2 (S)-S-adenosyl-L-methionine + Phosphatidylethanolamine (dioctadec-11-enoyl, n-C18:1) -> 2 S-adenosyl-L-homocysteine zwitterion + Cyclopropane phosphatidylethanolamine (dioctadec-11,12-cyclo-anoyl, n-C18:0 cyclo) + 2 hydron in the cytosol. Cyclopropane fatty acid synthase (Phosphatidylethanolamine, n-C18:0), encoded by KGIMLKEO_00484.
- hydron + NADH(2-) + Trans-Hex-2-enoyl-[acyl-carrier protein] -> Hexanoyl-ACP (n-C6:0ACP) + NAD(1-) in the cytosol. Enoyl-[acyl-carrier-protein] reductase (NADH) (n-C6:0), encoded by KGIMLKEO_00965.
- hydron + NADH(2-) + 4-oxobutanoate <-> Gamma-hydroxybutyrate + NAD(1-) in the cytosol. Gamma-hydroxybutyrate dehydrogenase (NADH), encoded by GAP.
- hydron + NADH(2-) + Trans-Oct-2-enoyl-[acyl-carrier protein] -> NAD(1-) + Octanoyl-ACP (n-C8:0ACP) in the cytosol. Enoyl-[acyl-carrier-protein] reductase (NADH) (n-C8:0), encoded by KGIMLKEO_00965.
- hydron + Octanoyl-ACP (n-C8:0ACP) -> Acyl carrier protein + Octanoate (protein bound) in the cytosol. Lipoyl(octanoyl) transferase, encoded by KGIMLKEO_04187.
- hydrogen peroxide + hydron + NADH(2-) -> 2 H2O + NAD(1-) in the cytosol. NADH peroxidase (EC 1.11.1.1), encoded by KGIMLKEO_04164 and KGIMLKEO_04163.
- coenzyme A(4-) + 2 Flavodoxin semi oxidized + pyruvate <-> acetyl-CoA(4-) + CO2 + 2 Flavodoxin reduced + hydron in the cytosol. Pyruvate synthase, encoded by (KGIMLKEO_00648 and KGIMLKEO_04237) or (KGIMLKEO_00648 and KGIMLKEO_01879).
- 2-C-methyl-D-erythritol 2,4-cyclic diphosphate(2-) + 2 Flavodoxin reduced + hydron -> 2 Flavodoxin semi oxidized + (2E)-4-hydroxy-3-methylbut-2-enyl diphosphate(3-) + H2O in the cytosol. 2C-methyl-D-erythritol 2,4 cyclodiphosphate dehydratase, encoded by (KGIMLKEO_01519 and KGIMLKEO_01879) or (KGIMLKEO_01519 and KGIMLKEO_04237).
- 2 Flavodoxin semi oxidized + NADPH(4-) -> 2 Flavodoxin reduced + hydron + NADP(3-) in the cytosol. Flavodoxin reductase (NADPH), encoded by (KGIMLKEO_03056 and KGIMLKEO_01879) or (KGIMLKEO_03056 and KGIMLKEO_04237).
- ATP(4-) + 2 Flavodoxin reduced + 2 hydron -> dATP(4-) + 2 Flavodoxin semi oxidized + H2O in the cytosol. Ribonucleoside-triphosphate reductase (ATP) (flavodoxin), encoded by (KGIMLKEO_03056 and KGIMLKEO_04237 and KGIMLKEO_03407 and KGIMLKEO_03406) or (KGIMLKEO_03056 and KGIMLKEO_01879 and KGIMLKEO_03407 and KGIMLKEO_03406) or (KGIMLKEO_04237 and KGIMLKEO_03407) or (KGIMLKEO_01879 and KGIMLKEO_03407).
- 2 Flavodoxin reduced + GTP(4-) + 2 hydron -> dGTP(4-) + 2 Flavodoxin semi oxidized + H2O in the cytosol. Ribonucleoside-triphosphate reductase (GTP) (flavodoxin), encoded by (KGIMLKEO_03056 and KGIMLKEO_01879 and KGIMLKEO_03407 and KGIMLKEO_03406) or (KGIMLKEO_01879 and KGIMLKEO_03407) or (KGIMLKEO_03056 and KGIMLKEO_04237 and KGIMLKEO_03407 and KGIMLKEO_03406) or (KGIMLKEO_04237 and KGIMLKEO_03407).
- CTP(4-) + 2 Flavodoxin reduced + 2 hydron -> dCTP(4-) + 2 Flavodoxin semi oxidized + H2O in the cytosol. Ribonucleoside-triphosphate reductase (CTP) (flavodoxin), encoded by (KGIMLKEO_03056 and KGIMLKEO_04237 and KGIMLKEO_03407 and KGIMLKEO_03406) or (KGIMLKEO_03056 and KGIMLKEO_01879 and KGIMLKEO_03407 and KGIMLKEO_03406) or (KGIMLKEO_01879 and KGIMLKEO_03407) or (KGIMLKEO_04237 and KGIMLKEO_03407).
- 2 Flavodoxin reduced + 2 hydron + UTP(4-) -> dUTP(4-) + 2 Flavodoxin semi oxidized + H2O in the cytosol. Ribonucleoside-triphosphate reductase (UTP) (flavodoxin), encoded by (KGIMLKEO_03056 and KGIMLKEO_04237 and KGIMLKEO_03407 and KGIMLKEO_03406) or (KGIMLKEO_03056 and KGIMLKEO_01879 and KGIMLKEO_03407 and KGIMLKEO_03406) or (KGIMLKEO_04237 and KGIMLKEO_03407) or (KGIMLKEO_01879 and KGIMLKEO_03407).
- hydron + Malonyl-[acyl-carrier protein] + malonyl-CoA methyl ester(4-) -> CO2 + coenzyme A(4-) + 3-Oxo-glutaryl-[acyl-carrier protein] methyl ester in the cytosol. 3-Oxo-glutaryl-[ACP] methyl ester synthase, encoded by KGIMLKEO_05378.
- hydron + NADPH(4-) + 3-Oxo-glutaryl-[acyl-carrier protein] methyl ester -> 3-Hydroxyglutaryl-[acyl-carrier protein] methyl ester + NADP(3-) in the cytosol. 3-Oxo-glutaryl-[ACP] methyl ester reductase, encoded by KGIMLKEO_05380.
- 3-Hydroxyglutaryl-[acyl-carrier protein] methyl ester -> Enoylglutaryl-[acyl-carrier protein] methyl ester + H2O in the cytosol. 3-Oxo-glutaryl-[ACP] methyl ester dehydratase, encoded by KGIMLKEO_03741.
- Enoylglutaryl-[acyl-carrier protein] methyl ester + hydron + NADPH(4-) -> Glutaryl-[acyl-carrier protein] methyl ester + NADP(3-) in the cytosol. Enoylglutaryl-[ACP] methyl ester reductase, encoded by KGIMLKEO_00965.
- Glutaryl-[acyl-carrier protein] methyl ester + hydron + Malonyl-[acyl-carrier protein] -> Acyl carrier protein + CO2 + 3-Oxo-pimeloyl-[acyl-carrier protein] methyl ester in the cytosol. 3-Oxo-pimeloyl-[ACP] methyl ester synthase, encoded by KGIMLKEO_01342.
- hydron + NADPH(4-) + 3-Oxo-pimeloyl-[acyl-carrier protein] methyl ester -> 3-Hydroxypimeloyl-[acyl-carrier protein] methyl ester + NADP(3-) in the cytosol. 3-Oxo-pimeloyl-[ACP] methyl ester reductase, encoded by KGIMLKEO_05380.
- 3-Hydroxypimeloyl-[acyl-carrier protein] methyl ester -> Enoylpimeloyl-[acyl-carrier protein] methyl ester + H2O in the cytosol. 3-Oxo-pimeloyl-[ACP] methyl ester dehydratase, encoded by KGIMLKEO_03741.
- Enoylpimeloyl-[acyl-carrier protein] methyl ester + hydron + NADPH(4-) -> NADP(3-) + Pimeloyl-[acyl-carrier protein] methyl ester in the cytosol. Enoylpimeloyl-[ACP] methyl ester reductase, encoded by KGIMLKEO_00965.
- H2O + Pimeloyl-[acyl-carrier protein] methyl ester -> methanol + Pimeloyl-[acyl-carrier protein] in the cytosol. Pimeloyl-[ACP] methyl ester esterase, encoded by KGIMLKEO_02412.
- L-alanine + Pimeloyl-[acyl-carrier protein] -> (8S)-8-amino-7-oxononanoic acid zwitterion + Acyl carrier protein + CO2 in the cytosol. 8-amino-7-oxononanoate synthase, encoded by KGIMLKEO_04363.
- coenzyme A(4-) + 3-hydroxy-5-phosphonooxypentane-2,4-dione -> acetyl-CoA(4-) + glycerone phosphate(2-) in the cytosol. 3-hydroxy-2,4-pentadione 5-phosphate thiolase, encoded by KGIMLKEO_00792.
- acetyl-CoA(4-) + DTDP-4-amino-4,6-dideoxy-D-galactose -> coenzyme A(4-) + DTDP-4-acetamido-4,6-dideoxy-D-galactose + hydron in the cytosol. DTDP-4-amino-4,6-dideoxy-D-glucose acetyltransferase, encoded by KGIMLKEO_02875.
- DTDP-4-acetamido-4,6-dideoxy-D-galactose + beta-D-ManNAcA-(1->4)-alpha-D-GlcNAc-1-diphospho-ditrans,polycis-undecaprenol(3-) -> dTDP(3-) + hydron + alpha-D-FucNAc4-(1->4)-beta-D-ManNAcA-(1->4)-D-GlcNAc-undecaprenyl diphosphate(3-) in the cytosol. DTDP-N-4-acetamido-4,6-dideoxy-D-galactose transferase, encoded by KGIMLKEO_02878.
- hydron + phosphate + Cis-tetradec-7-enoyl-[acyl-carrier protein] (n-C14:1) -> Acyl carrier protein + Tetradecanoyl-phosphate (n-C14:1) in the cytosol. Acyl-(acyl carrier protein):phosphate acyltransferase (C14:1), encoded by KGIMLKEO_05381 and KGIMLKEO_05377.
- sn-glycerol 3-phosphate(2-) + Tetradecanoyl-phosphate (n-C14:1) -> 1-tetradec-7-enoyl-sn-glycerol 3-phosphate + hydron + phosphate in the cytosol. Acyl-phosphate:glycerol-3-phosphate acyltransferase (C14:1), encoded by KGIMLKEO_02085.
- hydron + Cis-hexadec-9-enoyl-[acyl-carrier protein] (n-C16:1) + phosphate -> Acyl carrier protein + Hexadecanoyl-phosphate (n-C16:1) in the cytosol. Acyl-(acyl carrier protein):phosphate acyltransferase (C16:1), encoded by KGIMLKEO_05381 and KGIMLKEO_05377.
- sn-glycerol 3-phosphate(2-) + Hexadecanoyl-phosphate (n-C16:1) -> 1-hexadec-9-enoyl-sn-glycerol 3-phosphate + hydron + phosphate in the cytosol. Acyl-phosphate:glycerol-3-phosphate acyltransferase (C16:1), encoded by KGIMLKEO_02085.
- FADH2(2-) + 2 hydron + IscU with two bound [2Fe-2S] clusters -> FAD + IscU with bound [4Fe-4S] cluster in the cytosol. ISC [4Fe-4S] Reduction, encoded by KGIMLKEO_01533.
- 4 hydron + IscU with bound [4Fe-4S] cluster -> tetra-mu3-sulfido-tetrairon(2+) + IscU scaffold protein in the cytosol. ISC [4Fe-4S] Transfer, encoded by KGIMLKEO_01533 and KGIMLKEO_01532.
- 2 tetra-mu3-sulfido-tetrairon(2+) + hydrogen peroxide + 2 hydron -> 2 [3Fe-4S] damaged iron-sulfur cluster + 2 iron(3+) + 2 H2O in the cytosol. Iron-sulfur cluster damage (peroxide, spontaneous), spontaneous (no gene).
- [3Fe-4S] damaged iron-sulfur cluster + iron(2+) -> tetra-mu3-sulfido-tetrairon(2+) in the cytosol. Iron-sulfur cluster repair, encoded by KGIMLKEO_03379.
- 2 tetra-mu3-sulfido-tetrairon(2+) + 2 hydron + 2 nitric oxide -> 2 [3Fe-4S] damaged iron-sulfur cluster + 2 iron(3+) + H2O + dinitrogen oxide in the cytosol. Iron-sulfur cluster damage (nitrous oxide, spontaneous), spontaneous (no gene).
- [2Fe-1S] desulfurated iron-sulfur cluster + IscS with bound sulfur + IscU scaffold protein -> 4 hydron + IscS sulfur acceptor protein + IscU with bound [2Fe-2S] cluster in the cytosol. ISC [2Fe-2S] regeneration, encoded by KGIMLKEO_01533 and KGIMLKEO_01534.
- 4 hydron + IscU with bound [2Fe-2S] cluster -> di-mu-sulfido-diiron(2+) + IscU scaffold protein in the cytosol. ISC [2Fe-2S] Transfer, encoded by KGIMLKEO_01533 and KGIMLKEO_01532.
- FADH2(2-) + 2 iron(2+) + 2 IscS with bound sulfur + IscU with bound [2Fe-2S] cluster -> FAD + 6 hydron + 2 IscS sulfur acceptor protein + IscU with two bound [2Fe-2S] clusters in the cytosol. ISC [2Fe-2S] Synthesis II, encoded by KGIMLKEO_01534 and KGIMLKEO_01533.
- (6S)-5-formyltetrahydrofolate(2-) + hydron -> H2O + (6R)-5,10-methenyltetrahydrofolate in the cytosol. Aminomethyltransferase, encoded by KGIMLKEO_01894.
- Dodecanoyl-ACP (n-C12:0ACP) + hydron + phosphate -> Acyl carrier protein + Dodecanoly-phosphate (n-C12:0) in the cytosol. Acyl-(acyl carrier protein):phosphate acyltransferase (C12:0), encoded by KGIMLKEO_05381 and KGIMLKEO_05377.
- Dodecanoly-phosphate (n-C12:0) + sn-glycerol 3-phosphate(2-) -> 1-lauroyl-sn-glycerol 3-phosphate(2-) + hydron + phosphate in the cytosol. Acyl-phosphate:glycerol-3-phosphate acyltransferase (C12:0), encoded by KGIMLKEO_02085.
- hydron + Palmitoyl-ACP (n-C16:0ACP) + phosphate -> Acyl carrier protein + Hexadecanoyl-phosphate (n-C16:0) in the cytosol. Acyl-(acyl carrier protein):phosphate acyltransferase (C16:0), encoded by KGIMLKEO_05381 and KGIMLKEO_05377.
- H2O + Hexadecanoyl-phosphate (n-C16:0) -> 2 hydron + hexadecanoate + phosphate in the cytosol. Acylphosphatase (C16:0), encoded by KGIMLKEO_04575.
- 6,7-Dihydropteridine + 3 hydron + NADPH(4-) -> NADP(3-) + 5,6,7,8-tetrahydropteridine in the cytosol. Dihydropteridine reductase, encoded by KGIMLKEO_04130.
- 6,7-Dihydropteridine + 3 hydron + NADH(2-) -> NAD(1-) + 5,6,7,8-tetrahydropteridine in the cytosol. Dihydropteridine reductase (NADH), encoded by KGIMLKEO_04130.
- ATP(4-) + dehydroglycinate + 1-deoxy-D-xylulose 5-phosphate(2-) + hydron + IscS with bound sulfur + NADPH(4-) -> 4-methyl-5-(2-phosphonatooxyethyl)thiazole(2-) + adenosine 5'-monophosphate(2-) + CO2 + 2 H2O + IscS sulfur acceptor protein + NADP(3-) + diphosphate(3-) in the cytosol. Thiazole phosphate synthesis, encoded by KGIMLKEO_03967 and KGIMLKEO_03124 and KGIMLKEO_01534 and KGIMLKEO_03127 and KGIMLKEO_03126.
- ATP(4-) + hydron + octanoate -> adenosine 5'-monophosphate(2-) + Octanoate (protein bound) + diphosphate(3-) in the cytosol. Octanoate non-lipoylated apo domain ligase, encoded by KGIMLKEO_03539.
- ATP(4-) + hydron + Ecoli_panGEMs__h2co3 + L-threonine zwitterion -> Ecoli_panGEMs__C20641 + H2O + diphosphate(3-) in the cytosol. ATP:L-threonyl,HCO3- adenylyltransferase, encoded by KGIMLKEO_02298.
- Ecoli_panGEMs__C17324 + Ecoli_panGEMs__C20641 -> Ecoli_panGEMs__C20751 + adenosine 5'-monophosphate(2-) in the cytosol. L-threonylcarbamoyladenylate:adenine37 in tRNA N6-L-threonylcarbamoyltransferase, encoded by KGIMLKEO_02090.
- 2-Acyl-sn-glycero-3-phosphoglycerol (n-C16:0) + ATP(4-) + hexadecanoate -> adenosine 5'-monophosphate(2-) + Phosphatidylglycerol (dihexadecanoyl, n-C16:0) + diphosphate(3-) in the cytosol. 2-acyl-glycerophospho-glycerol acyltransferase (n-C16:0), encoded by KGIMLKEO_01827.
- 2-Acyl-sn-glycero-3-phosphoglycerol (n-C16:0) + Phosphatidylglycerol (dihexadecanoyl, n-C16:0) -> Acyl phosphatidylglycerol (n-C16:0) + sn-glycero-3-phosphoglycerol(1-) in the cytosol. Lysophospholipase L2 (acyltransferase, 2-acyl-glycerophosphoglycerol, n-C16:0), encoded by KGIMLKEO_02913.
- 2-hexadecanoyl-sn-glycero-3-phosphoethanolamine zwitterion + Phosphatidylglycerol (dihexadecanoyl, n-C16:0) -> Acyl phosphatidylglycerol (n-C16:0) + glycerophosphatidylethanolamine in the cytosol. Lysophospholipase L2 (acyltransferase, 2-acyl-glycerophosphoethanolamine, n-C16:0), encoded by KGIMLKEO_02913.
- sn-glycerol 3-phosphate(2-) + Hexadecanoyl-phosphate (n-C16:0) -> 1-palmitoyl-sn-glycerol 3-phosphate(2-) + hydron + phosphate in the cytosol. Acyl-phosphate:glycerol-3-phosphate acyltransferase (C16:0), encoded by KGIMLKEO_02085.
- Dodecanoly-phosphate (n-C12:0) + H2O -> dodecanoate + 2 hydron + phosphate in the cytosol. Acylphosphatase (C12:0), encoded by KGIMLKEO_04575.
- H2O + Hexadecanoyl-phosphate (n-C16:1) -> 2 hydron + palmitoleate + phosphate in the cytosol. Acylphosphatase (C16:1), encoded by KGIMLKEO_04575.
- 2-Acyl-sn-glycero-3-phosphoethanolamine (n-C16:1) + ATP(4-) + palmitoleate -> adenosine 5'-monophosphate(2-) + Phosphatidylethanolamine (dihexadec-9enoyl, n-C16:1) + diphosphate(3-) in the cytosol. 2-acyl-glycerophospho-ethanolamine acyltransferase (n-C16:1), encoded by KGIMLKEO_01827.
- 2-Acyl-sn-glycero-3-phosphoglycerol (n-C16:1) + ATP(4-) + palmitoleate -> adenosine 5'-monophosphate(2-) + Phosphatidylglycerol (dihexadec-9-enoyl, n-C16:1) + diphosphate(3-) in the cytosol. 2-acyl-glycerophospho-glycerol acyltransferase (n-C16:1), encoded by KGIMLKEO_01827.
- 2-Acyl-sn-glycero-3-phosphoglycerol (n-C16:1) + Phosphatidylglycerol (dihexadec-9-enoyl, n-C16:1) -> Acyl phosphatidylglycerol (n-C16:1) + sn-glycero-3-phosphoglycerol(1-) in the cytosol. Lysophospholipase L2 (acyltransferase, 2-acyl-glycerophosphoglycerol, n-C16:1), encoded by KGIMLKEO_02913.
- 2 (S)-S-adenosyl-L-methionine + Phosphatidylglycerol (dihexadec-9-enoyl, n-C16:1) -> 2 S-adenosyl-L-homocysteine zwitterion + Cyclopropane phosphatidylglycerol (dihexadec-9,10-cyclo-anoyl, n-C16:0 cyclo) + 2 hydron in the cytosol. Cyclopropane fatty acid synthase (Phosphatidylglycerol, n-C16:0), encoded by KGIMLKEO_00484.
- 2-Acyl-sn-glycero-3-phosphoethanolamine (n-C16:1) + Phosphatidylglycerol (dihexadec-9-enoyl, n-C16:1) -> Acyl phosphatidylglycerol (n-C16:1) + glycerophosphatidylethanolamine in the cytosol. Lysophospholipase L2 (acyltransferase, 2-acyl-glycerophosphoethanolamine, n-C16:1), encoded by KGIMLKEO_02913.
- H2O + Tetradecanoyl-phosphate (n-C14:1) -> 2 hydron + phosphate + myristoleate in the cytosol. Acylphosphatase (C14:1), encoded by KGIMLKEO_04575.
- 2-Acyl-sn-glycero-3-phosphoethanolamine (n-C14:1) + ATP(4-) + myristoleate -> adenosine 5'-monophosphate(2-) + Phosphatidylethanolamine (ditetradec-7-enoyl, n-C14:1) + diphosphate(3-) in the cytosol. 2-acyl-glycerophospho-ethanolamine acyltransferase (n-C14:1), encoded by KGIMLKEO_01827.
- 2-Acyl-sn-glycero-3-phosphoglycerol (n-C14:1) + ATP(4-) + myristoleate -> adenosine 5'-monophosphate(2-) + Phosphatidylglycerol (ditetradec-7-enoyl, n-C14:1) + diphosphate(3-) in the cytosol. 2-acyl-glycerophospho-glycerol acyltransferase (n-C14:1), encoded by KGIMLKEO_01827.
- 2-Acyl-sn-glycero-3-phosphoglycerol (n-C14:1) + Phosphatidylglycerol (ditetradec-7-enoyl, n-C14:1) -> Acyl phosphatidylglycerol (n-C14:1) + sn-glycero-3-phosphoglycerol(1-) in the cytosol. Lysophospholipase L2 (acyltransferase, 2-acyl-glycerophosphoglycerol, n-C14:1), encoded by KGIMLKEO_02913.
- 2-Acyl-sn-glycero-3-phosphoethanolamine (n-C14:1) + Phosphatidylglycerol (ditetradec-7-enoyl, n-C14:1) -> Acyl phosphatidylglycerol (n-C14:1) + glycerophosphatidylethanolamine in the cytosol. Lysophospholipase L2 (acyltransferase, 2-acyl-glycerophosphoethanolamine, n-C14:1), encoded by KGIMLKEO_02913.